A KEGG organism pathway
Organism: Corynebacterium glutamicum K051 (Prokaryotes > Bacteria > Actinomycetota > Corynebacterium)
The steps and any description are KEGG's general ones. This genome's genes are matched to them by orthology.

## Reaction sequence 1
1. Acetyl-[acyl-carrier protein] + Malonyl-[acyl-carrier protein] => Acetoacetyl-[acp]. Acetyl-[acyl-carrier protein] + Malonyl-[acyl-carrier protein] <=> Acetoacetyl-[acp] + CO2 + Acyl-carrier protein (R04355, EC 2.3.1.-). Catalysed by fatty acid synthase, bacteria type: Fas-IB (WA5_0802), Fas-IA (WA5_2409).
2. Acetoacetyl-[acp] <=> (3R)-3-Hydroxybutanoyl-[acyl-carrier protein]. (3R)-3-Hydroxybutanoyl-[acyl-carrier protein] + NADP+ <=> Acetoacetyl-[acp] + NADPH + H+ (R04533, EC 1.1.1.100, 2.3.1.-). Catalysed by 3-oxoacyl-[acyl-carrier protein] reductase: FabG (WA5_0689); fatty acid synthase, bacteria type: Fas-IB, Fas-IA.
3. (3R)-3-Hydroxybutanoyl-[acyl-carrier protein] <=> But-2-enoyl-[acyl-carrier protein]. (3R)-3-Hydroxybutanoyl-[acyl-carrier protein] <=> But-2-enoyl-[acyl-carrier protein] + H2O (R04428, EC 2.3.1.-). Catalysed by fatty acid synthase, bacteria type: Fas-IB, Fas-IA.
4. But-2-enoyl-[acyl-carrier protein] <=> Butyryl-[acp]. Butyryl-[acp] + NAD+ <=> But-2-enoyl-[acyl-carrier protein] + NADH + H+ (R04429, EC 2.3.1.-). Catalysed by fatty acid synthase, bacteria type: Fas-IB, Fas-IA.
5. Butyryl-[acp] + Malonyl-[acyl-carrier protein] => 3-Oxohexanoyl-[acp]. Butyryl-[acp] + Malonyl-[acyl-carrier protein] <=> 3-Oxohexanoyl-[acp] + CO2 + Acyl-carrier protein (R04952, EC 2.3.1.-). Catalysed by fatty acid synthase, bacteria type: Fas-IB, Fas-IA.
6. 3-Oxohexanoyl-[acp] <=> (3R)-3-Hydroxyhexanoyl-[acyl-carrier protein]. (3R)-3-Hydroxyhexanoyl-[acyl-carrier protein] + NADP+ <=> 3-Oxohexanoyl-[acp] + NADPH + H+ (R04953, EC 1.1.1.100, 2.3.1.-). Catalysed by 3-oxoacyl-[acyl-carrier protein] reductase: FabG; fatty acid synthase, bacteria type: Fas-IB, Fas-IA.
7. (3R)-3-Hydroxyhexanoyl-[acyl-carrier protein] <=> trans-Hex-2-enoyl-[acp]. (3R)-3-Hydroxyhexanoyl-[acyl-carrier protein] <=> trans-Hex-2-enoyl-[acp] + H2O (R04954, EC 2.3.1.-). Catalysed by fatty acid synthase, bacteria type: Fas-IB, Fas-IA.
8. trans-Hex-2-enoyl-[acp] <=> Hexanoyl-[acp]. Hexanoyl-[acp] + NAD+ <=> trans-Hex-2-enoyl-[acp] + NADH + H+ (R04955, EC 2.3.1.-). Catalysed by fatty acid synthase, bacteria type: Fas-IB, Fas-IA.
9. Hexanoyl-[acp] + Malonyl-[acyl-carrier protein] => 3-Oxooctanoyl-[acp]. Hexanoyl-[acp] + Malonyl-[acyl-carrier protein] <=> 3-Oxooctanoyl-[acp] + CO2 + Acyl-carrier protein (R04957, EC 2.3.1.-). Catalysed by fatty acid synthase, bacteria type: Fas-IB, Fas-IA.
10. 3-Oxooctanoyl-[acp] <=> (3R)-3-Hydroxyoctanoyl-[acyl-carrier protein]. (3R)-3-Hydroxyoctanoyl-[acyl-carrier protein] + NADP+ <=> 3-Oxooctanoyl-[acp] + NADPH + H+ (R04536, EC 1.1.1.100, 2.3.1.-). Catalysed by 3-oxoacyl-[acyl-carrier protein] reductase: FabG; fatty acid synthase, bacteria type: Fas-IB, Fas-IA.
11. (3R)-3-Hydroxyoctanoyl-[acyl-carrier protein] <=> trans-Oct-2-enoyl-[acp]. (3R)-3-Hydroxyoctanoyl-[acyl-carrier protein] <=> trans-Oct-2-enoyl-[acp] + H2O (R04537, EC 2.3.1.-). Catalysed by fatty acid synthase, bacteria type: Fas-IB, Fas-IA.
12. trans-Oct-2-enoyl-[acp] <=> Octanoyl-[acp]. Octanoyl-[acp] + NAD+ <=> trans-Oct-2-enoyl-[acp] + NADH + H+ (R04958, EC 2.3.1.-). Catalysed by fatty acid synthase, bacteria type: Fas-IB, Fas-IA.
13. Octanoyl-[acp] + Malonyl-[acyl-carrier protein] => 3-Oxodecanoyl-[acp]. Octanoyl-[acp] + Malonyl-[acyl-carrier protein] <=> 3-Oxodecanoyl-[acp] + CO2 + Acyl-carrier protein (R04960, EC 2.3.1.-). Catalysed by fatty acid synthase, bacteria type: Fas-IB, Fas-IA.
14. 3-Oxodecanoyl-[acp] <=> (3R)-3-Hydroxydecanoyl-[acyl-carrier protein]. (3R)-3-Hydroxydecanoyl-[acyl-carrier protein] + NADP+ <=> 3-Oxodecanoyl-[acp] + NADPH (R04534, EC 1.1.1.100, 2.3.1.-). Catalysed by 3-oxoacyl-[acyl-carrier protein] reductase: FabG; fatty acid synthase, bacteria type: Fas-IB, Fas-IA.
15. (3R)-3-Hydroxydecanoyl-[acyl-carrier protein] <=> trans-Dec-2-enoyl-[acp]. (3R)-3-Hydroxydecanoyl-[acyl-carrier protein] <=> trans-Dec-2-enoyl-[acp] + H2O (R04535, EC 2.3.1.-). Catalysed by fatty acid synthase, bacteria type: Fas-IB, Fas-IA.
16. trans-Dec-2-enoyl-[acp] <=> Decanoyl-[acp]. Decanoyl-[acp] + NAD+ <=> trans-Dec-2-enoyl-[acp] + NADH + H+ (R04961, EC 2.3.1.-). Catalysed by fatty acid synthase, bacteria type: Fas-IB, Fas-IA.
17. Decanoyl-[acp] + Malonyl-[acyl-carrier protein] => 3-Oxododecanoyl-[acp]. Decanoyl-[acp] + Malonyl-[acyl-carrier protein] <=> 3-Oxododecanoyl-[acp] + CO2 + Acyl-carrier protein (R04963, EC 2.3.1.-). Catalysed by fatty acid synthase, bacteria type: Fas-IB, Fas-IA.
18. 3-Oxododecanoyl-[acp] <=> (3R)-3-Hydroxydodecanoyl-[acyl-carrier protein]. (3R)-3-Hydroxydodecanoyl-[acyl-carrier protein] + NADP+ <=> 3-Oxododecanoyl-[acp] + NADPH + H+ (R04964, EC 1.1.1.100, 2.3.1.-). Catalysed by 3-oxoacyl-[acyl-carrier protein] reductase: FabG; fatty acid synthase, bacteria type: Fas-IB, Fas-IA.
19. (3R)-3-Hydroxydodecanoyl-[acyl-carrier protein] <=> trans-Dodec-2-enoyl-[acp]. (3R)-3-Hydroxydodecanoyl-[acyl-carrier protein] <=> trans-Dodec-2-enoyl-[acp] + H2O (R04965, EC 2.3.1.-). Catalysed by fatty acid synthase, bacteria type: Fas-IB, Fas-IA.
20. trans-Dodec-2-enoyl-[acp] <=> Dodecanoyl-[acyl-carrier protein]. Dodecanoyl-[acyl-carrier protein] + NAD+ <=> trans-Dodec-2-enoyl-[acp] + NADH + H+ (R04724, EC 2.3.1.-). Catalysed by fatty acid synthase, bacteria type: Fas-IB, Fas-IA.
21. Dodecanoyl-[acyl-carrier protein] + Malonyl-[acyl-carrier protein] => 3-Oxotetradecanoyl-[acp]. Dodecanoyl-[acyl-carrier protein] + Malonyl-[acyl-carrier protein] <=> 3-Oxotetradecanoyl-[acp] + CO2 + Acyl-carrier protein (R04726, EC 2.3.1.-). Catalysed by fatty acid synthase, bacteria type: Fas-IB, Fas-IA.
22. 3-Oxotetradecanoyl-[acp] <=> (3R)-3-Hydroxytetradecanoyl-[acyl-carrier protein]. (3R)-3-Hydroxytetradecanoyl-[acyl-carrier protein] + NADP+ <=> 3-Oxotetradecanoyl-[acp] + NADPH + H+ (R04566, EC 1.1.1.100, 2.3.1.-). Catalysed by 3-oxoacyl-[acyl-carrier protein] reductase: FabG; fatty acid synthase, bacteria type: Fas-IB, Fas-IA.
23. (3R)-3-Hydroxytetradecanoyl-[acyl-carrier protein] <=> trans-Tetradec-2-enoyl-[acp]. (3R)-3-Hydroxytetradecanoyl-[acyl-carrier protein] <=> trans-Tetradec-2-enoyl-[acp] + H2O (R04568, EC 2.3.1.-). Catalysed by fatty acid synthase, bacteria type: Fas-IB, Fas-IA.
24. trans-Tetradec-2-enoyl-[acp] <=> Tetradecanoyl-[acp]. Tetradecanoyl-[acp] + NAD+ <=> trans-Tetradec-2-enoyl-[acp] + NADH + H+ (R04966, EC 2.3.1.-). Catalysed by fatty acid synthase, bacteria type: Fas-IB, Fas-IA.
25. Tetradecanoyl-[acp] + Malonyl-[acyl-carrier protein] => 3-Oxohexadecanoyl-[acp]. Tetradecanoyl-[acp] + Malonyl-[acyl-carrier protein] <=> 3-Oxohexadecanoyl-[acp] + CO2 + Acyl-carrier protein (R04968, EC 2.3.1.-). Catalysed by fatty acid synthase, bacteria type: Fas-IB, Fas-IA.
26. 3-Oxohexadecanoyl-[acp] <=> (3R)-3-Hydroxypalmitoyl-[acyl-carrier protein]. (3R)-3-Hydroxypalmitoyl-[acyl-carrier protein] + NADP+ <=> 3-Oxohexadecanoyl-[acp] + NADPH + H+ (R04543, EC 1.1.1.100, 2.3.1.-). Catalysed by 3-oxoacyl-[acyl-carrier protein] reductase: FabG; fatty acid synthase, bacteria type: Fas-IB, Fas-IA.
27. (3R)-3-Hydroxypalmitoyl-[acyl-carrier protein] <=> trans-Hexadec-2-enoyl-[acp]. (3R)-3-Hydroxypalmitoyl-[acyl-carrier protein] <=> trans-Hexadec-2-enoyl-[acp] + H2O (R04544, EC 2.3.1.-). Catalysed by fatty acid synthase, bacteria type: Fas-IB, Fas-IA.
28. trans-Hexadec-2-enoyl-[acp] <=> Hexadecanoyl-[acp]. Hexadecanoyl-[acp] + NAD+ <=> trans-Hexadec-2-enoyl-[acp] + NADH + H+ (R04969, EC 2.3.1.-). Catalysed by fatty acid synthase, bacteria type: Fas-IB, Fas-IA.

## Reaction sequence 2
1. Acetyl-CoA <=> Malonyl-CoA. ATP + Acetyl-CoA + HCO3- <=> ADP + Orthophosphate + Malonyl-CoA (R00742, EC 6.4.1.2). Catalysed by acetyl-CoA/propionyl-CoA/long-chain acyl-CoA carboxylase, biotin carboxylase, biotin carboxyl carrier protein: AccBC (WA5_0670).
2. Malonyl-CoA => Malonyl-[acyl-carrier protein]. Malonyl-CoA + Acyl-carrier protein <=> CoA + Malonyl-[acyl-carrier protein] (R01626, EC 2.3.1.-). Catalysed by fatty acid synthase, bacteria type: Fas-IB, Fas-IA.
3. From the substrate of step 1: Acetyl-CoA => Acetyl-[acyl-carrier protein]. Acetyl-CoA + Acyl-carrier protein <=> CoA + Acetyl-[acyl-carrier protein] (R01624, EC 2.3.1.-). Catalysed by fatty acid synthase, bacteria type: Fas-IB, Fas-IA.
4. Acetyl-[acyl-carrier protein] + Malonyl-[acyl-carrier protein] => Acetoacetyl-[acp]. Reaction R04355 (Fas-IB, Fas-IA), as in step 1 of reaction sequence 1.

## Further reactions
* Hexadecanoic acid => Palmitoyl-CoA. ATP + Hexadecanoic acid + CoA <=> AMP + Palmitoyl-CoA + Diphosphate (R01280, EC 6.2.1.3). Catalysed by long-chain-fatty-acid---CoA ligase: FadD5 (WA5_0388), FadD15 (WA5_2216).
* 3-Oxoacyl-[acyl-carrier protein] <=> (3R)-3-Hydroxyacyl-[acyl-carrier protein]. (3R)-3-Hydroxyacyl-[acyl-carrier protein] + NADP+ <=> 3-Oxoacyl-[acyl-carrier protein] + NADPH + H+ (R02767, EC 1.1.1.100). Catalysed by 3-oxoacyl-[acyl-carrier protein] reductase: FabG.
* Hexadecanoyl-[acp] + Malonyl-[acyl-carrier protein] => 3-Oxostearoyl-[acp]. Hexadecanoyl-[acp] + Malonyl-[acyl-carrier protein] <=> 3-Oxostearoyl-[acp] + Acyl-carrier protein + CO2 (R07762, EC 2.3.1.-). Catalysed by fatty acid synthase, bacteria type: Fas-IB, Fas-IA.
* 3-Oxostearoyl-[acp] <=> (3R)-3-Hydroxyoctadecanoyl-[acyl-carrier protein]. 3-Oxostearoyl-[acp] + NADPH + H+ <=> (3R)-3-Hydroxyoctadecanoyl-[acyl-carrier protein] + NADP+ (R07763, EC 1.1.1.100, 2.3.1.-). Catalysed by 3-oxoacyl-[acyl-carrier protein] reductase: FabG; fatty acid synthase, bacteria type: Fas-IB, Fas-IA.
* (3R)-3-Hydroxyoctadecanoyl-[acyl-carrier protein] <=> (2E)-Octadecenoyl-[acp]. (3R)-3-Hydroxyoctadecanoyl-[acyl-carrier protein] <=> (2E)-Octadecenoyl-[acp] + H2O (R07764, EC 2.3.1.-). Catalysed by fatty acid synthase, bacteria type: Fas-IB, Fas-IA.
* (2E)-Octadecenoyl-[acp] <=> Octadecanoyl-[acyl-carrier protein]. (2E)-Octadecenoyl-[acp] + NADH + H+ <=> Octadecanoyl-[acyl-carrier protein] + NAD+ (R07765, EC 2.3.1.-). Catalysed by fatty acid synthase, bacteria type: Fas-IB, Fas-IA.
* Hexadecanoyl-[acp] => Palmitoyl-CoA. Hexadecanoyl-[acp] + CoA <=> Palmitoyl-CoA + Acyl-carrier protein (R10700, EC 2.3.1.-). Catalysed by fatty acid synthase, bacteria type: Fas-IB, Fas-IA.
* Long-chain fatty acid => Long-chain acyl-CoA. ATP + Long-chain fatty acid + CoA <=> AMP + Diphosphate + Long-chain acyl-CoA (R00390, EC 6.2.1.3). Catalysed by long-chain-fatty-acid---CoA ligase: FadD5, FadD15.
* Malonyl-CoA + Acetyl-CoA => Long-chain acyl-CoA. Acetyl-CoA + n Malonyl-CoA + n NADPH + n NADH + 2n H+ <=> Long-chain acyl-CoA + n CoA + n CO2 + n NADP+ + n NAD+ + n H2O (R12328, EC 2.3.1.-). Catalysed by fatty acid synthase, bacteria type: Fas-IB, Fas-IA.

## Other genes on the map
* AcpM (WA5_2174): acyl carrier protein [K02078]

This pathway is Fatty acid biosynthesis - Corynebacterium glutamicum K051.
KEGG pathway cgu00061
Class: Metabolism > Lipid metabolism

## Modules complete in this genome
* beta-Oxidation, acyl-CoA synthesis (M00086)
* Fatty acid biosynthesis, elongation (M00083)
